411473.3 (emmamglass/ProbioticsAndWomensHealth): Pentose and glucuronate interconversions
Organism: Ruminococcus callidus ATCC 27760
4 reactions and 4 genes.
The model file names no subsystems; reactions are grouped by the subsystem or pathway that their identifiers have in BiGG, VMH, KEGG or MetaCyc, so a group may be only a fragment of its pathway.
The model names genes by KEGG entries, such as sesp:BN6_37560. These are probably homologs, not this organism's own genes.

reaction | equation | compartment | EC | gene rule | PMID
Ribulose Phosphate 3 Epimerase | L-ribulose-5-phosphate <-> L-Xylulose 5-phosphate | cytosol | 5.-.-.-, 5.1.3.1, 5.1.3.22 | sesp:BN6_37560 | -
Atp:L-Xylulose 1-Phosphotransferase | L-Lyxulose + ATP <-> L-Xylulose 1-phosphate + ADP + H+ | cytosol | 2.7.1.5 | rto:RTO_10560 | -
D-xylose aldose-ketose-isomerase | alpha-D-Xylose <-> D-Lyxulose | cytosol | 5.3.1.5 | rus:RBI_I00085 | -
Xylulokinase | D-Lyxulose + ATP <-> ADP + H+ + D-Xylulose5-phosphate | cytosol | 2.7.1.17 | rus:RBI_I01733 | -

Genes: sesp:BN6_37560, rus:RBI_I01733, rto:RTO_10560, rus:RBI_I00085